One subsystem of Escherichia coli str. K-12 substr. MG1655 (brsynth/rpExtractSink), a genome-scale metabolic model of Escherichia coli K-12: 6 reactions and 7 genes.
The model file names no subsystems; reactions are grouped by the subsystem or pathway that their identifiers have in BiGG, VMH, KEGG or MetaCyc, so a group may be only a fragment of its pathway.

reaction | equation | compartment | EC | gene rule | PMID
R1F73F81 | 4-phospho-L-aspartate + ADP <=> ATP + L-aspartate | cytoplasm | 2.7.2.4 | AK1H_ECOLI or AK2H_ECOLI or AK3_ECOLI | -
R57BBA729 | 2-oxoglutarate + L-aspartate <=> oxaloacetate + L-glutamate | cytoplasm | 2.6.1.1 | AAT_ECOLI | -
RBA7B9632 | H(+) + 4-phospho-L-aspartate + NADPH <=> L-aspartate 4-semialdehyde + NADP(+) + phosphate | cytoplasm | 1.2.1.11 | DHAS_ECOLI | -
R580F11A7 | H(+) + L-aspartate 4-semialdehyde + NADPH <=> L-homoserine + NADP(+) | cytoplasm | 1.1.1.3 | AK1H_ECOLI or AK2H_ECOLI | -
RE3CAD578 | ATP + L-homoserine => H(+) + O-phosphonato-L-homoserine(2-) + ADP | cytoplasm | 2.7.1.39 | KHSE_ECOLI | -
RF3AD9ECA | O-phosphonato-L-homoserine(2-) + H2O => L-threonine + phosphate | cytoplasm | 4.2.3.1 | THRC_ECOLI | -

Subsystem: seed:Threonine and Homoserine Biosynthesis/Homoserine to Threonine